S1SBMLmodel (Benjamin-Reyes-S/Microbiome_Knowledge_Graph_Use_Cases): Lysine degradation (L-pipecolate pathway)
Organism: Homo sapiens
9 reactions and 4 genes.

1. LYSOXc MitoCore L-Lysine + Oxygen + H2O --> 6-Amino-2-oxohexanoate + Ammonia + Hydrogen peroxide (LYSOXc_MitoCore), EC 1.4.3.14, 1.4.3.2
   H2O + Oxygen + L-Lysine -> Hydrogen peroxide + Ammonia + 6-Amino-2-oxohexanoate  (cytosol)
   Genes: unknown gene
   Rhea 14437; KEGG R00447; MetaNetX MNXR188329

2. PPD2CSPc MitoCore 6-Amino-2-oxohexanoate --> delta1-Piperideine-2-carboxylate + H2O (PPD2CSPc_MitoCore)
   6-Amino-2-oxohexanoate <-> H2O + delta1-Piperideine-2-carboxylate  (cytosol)
   Genes: Non-Enzymatic
   Rhea 31067; KEGG R04175; MetaNetX MNXR95853

3. 1PPDCRc MitoCore delta1-Piperideine-2-carboxylate + NADH + H+ --> L-Pipecolate + NAD+ (1PPDCRc_MitoCore), EC 1.5.1.1, 1.5.1.21, 1.5.1.49
   H + delta1-Piperideine-2-carboxylate + NADH -> L-Pipecolate + NAD  (cytosol)
   Genes: unknown gene
   Rhea 30807; KEGG R02201; MetaNetX MNXR94712

4. LPCOXc MitoCore L-Pipecolate + Oxygen --> (S)-2,3,4,5-Tetrahydropyridine-2-carboxylate + Hydrogen peroxide (LPCOXc_MitoCore), EC 1.5.3.7
   Oxygen + L-Pipecolate -> Hydrogen peroxide + H + (S)-2,3,4,5-Tetrahydropyridine-2-carboxylate  (cytosol)
   Genes: PIPOX
   Rhea 11992; KEGG R02204; MetaNetX MNXR107370

5. RE1254C (S)-2,3,4,5-Tetrahydropyridine-2-carboxylate + H2O --> L-2-Aminoadipate 6-semialdehyde (RE1254C), EC 1.4.1.18
   H2O + H + (S)-2,3,4,5-Tetrahydropyridine-2-carboxylate <-> L-2-Aminoadipate 6-semialdehyde  (cytosol)
   Genes: unknown gene
   Rhea 25121; KEGG R02317; MetaNetX MNXR95152

6. r0594 L-2-Aminoadipate6-semialdehyde+NAD++H2O-->L-2-Aminoadipate+NADH+H+ (r0594), EC 1.2.1.31
   H2O + NAD + L-2-Aminoadipate 6-semialdehyde -> 2 H + NADH + L-2-Aminoadipate  (cytosol)
   Genes: ALDH7A1
   Rhea 12308; KEGG R03102; MetaNetX MNXR95158

7. 2AMADPTmB MitoCore Oxodicarboxylate carrier (ODC) - L-aminoadipate (in) for oxoglutarate (out) (2AMADPTmB_MitoCore)
   2-Oxoglutarate [mitochondrion] + L-2-Aminoadipate [cytosol] + 0.82 Proton Motive Force [cytosol] -> 2-Oxoglutarate [cytosol] + L-2-Aminoadipate [mitochondrion] + 0.82 Proton Motive Force [mitochondrion]
   Genes: SLC25A21
   MetaNetX MNXR94780

8. 2AMADPTmC MitoCore Oxodicarboxylate carrier (ODC) reverse - L-aminoadipate (out) for oxoglutarate (in) (2AMADPTmC_MitoCore)
   2-Oxoglutarate [cytosol] + L-2-Aminoadipate [mitochondrion] + H [cytosol] + 0.18 Proton Motive Force [cytosol] -> 2-Oxoglutarate [mitochondrion] + L-2-Aminoadipate [cytosol] + H [mitochondrion] + 0.18 Proton Motive Force [mitochondrion]
   Genes: SLC25A21
   MetaNetX MNXR94780

9. 1PPDCRc NADPH MitoCore delta1-Piperideine-2-carboxylate + NADPH + H+ --> L-Pipecolate + NADP+ (1PPDCRc_NADPH_MitoCore), EC 1.5.1.1, 1.5.1.21
   H + delta1-Piperideine-2-carboxylate + NADPH -> L-Pipecolate + NADP  (cytosol)
   Genes: unknown gene
   KEGG R02203